1314884.3 (emmamglass/ProbioticsAndWomensHealth): Starch and sucrose metabolism
Organism: Lactobacillus acidophilus La-14
17 reactions and 31 genes.
The model file names no subsystems; reactions are grouped by the subsystem or pathway that their identifiers have in BiGG, VMH, KEGG or MetaCyc, so a group may be only a fragment of its pathway.
The model names genes by KEGG entries, such as skl:C7J89_08680. These are probably homologs, not this organism's own genes.

1. rxn11965 (rxn11965_c), EC 2.7.1.69
   TRHL + Protein N-pros-phosphohistidine ⇌ Trehalose 6-phosphate + Protein histidine  (cytosol)
   Genes: skl:C7J89_08680 or vne:CFK40_20060 or lac:LBA0609

2. Alpha,Alpha-Trehalose-6-Phosphate Phosphoglucohydrolase (rxn15073_c), EC 3.2.1.122
   H2O + Trehalose 6-phosphate ⇌ ALPHA-D-GLUCOSE + 6-O-phosphonato-alpha-D-glucopyranose  (cytosol)
   Genes: elp:P12B_c3817 or lac:LBA1689 or lac:LBA1014

3. Maltose-6'-phosphate 6-phosphoglucohydrolase (rxn15075_c), EC 3.2.1.122
   H2O + maltose-6-phosphate ⇌ ALPHA-D-GLUCOSE + 6-O-phosphonato-alpha-D-glucopyranose  (cytosol)
   Genes: elp:P12B_c3817 or lac:LBA1689

4. Isomaltose 6-alpha-D-glucanohydrolase (rxn15233_c), EC 3.2.1.10
   Brachiose + H2O ⇌ beta-D-Glucose + ALPHA-D-GLUCOSE  (cytosol)
   Genes: cbe:Cbei_0735

5. Cellobiose Glucohydrolase (rxn33580_c), EC 3.2.1.21
   CELB + H2O ⇌ 2 beta-D-Glucose  (cytosol)
   Genes: noa:BKM31_32915

6. maltose glucohydrolase (rxn32595_c), EC 3.2.1.20
   H2O + Maltose ⇌ 2 ALPHA-D-GLUCOSE  (cytosol)
   Genes: lhe:lhv_0152 or stha:NCTC11429_00104 or lac:LBA1872 or lac:LBA1812

7. R06088 (rxn28256_c), EC 3.2.1.20, 3.2.1.26, 3.2.1.48
   H2O + Sucrose ⇌ FRUCTOSE + ALPHA-D-GLUCOSE  (cytosol)
   Genes: lhe:lhv_0152 or stha:NCTC11429_00104 or lac:LBA0505 or lac:LBA1872 or lac:LBA1812 or lac:LBA0400

8. Maltose:phosphate 1-beta-D-glucosyltransferase (rxn15222_c), EC 2.4.1.8
   beta-D-Glucose 1-phosphate + ALPHA-D-GLUCOSE → Phosphate + Maltose  (cytosol)
   Genes: lac:LBA1870

9. Protein-N(pai)-phosphohistidine:sugar N(pai)-phosphotransferase (rxn15449_c), EC 2.7.1.69
   Maltose + Protein N-pros-phosphohistidine ⇌ maltose-6-phosphate + Protein histidine  (cytosol)
   Genes: skl:C7J89_08680 or lac:LBA0609 or lac:LBA0606

10. R06212 (rxn15604_c), EC 2.7.1.69
   Sucrose + Protein N-pros-phosphohistidine ⇌ 6-Phosphosucrose + Protein histidine  (cytosol)
   Genes: lac:LBA0401 or cpat:CLPA_c29830 or slu:KE3_1744 or ceu:A7L45_02215 or cac:CA_C0423 or lac:LBA1705

11. Beta-Fructofuranosidase (rxn30018_c), EC 3.2.1.26
   H2O + 6-Phosphosucrose ⇌ D-glucose-6-phosphate + D-Fructose  (cytosol)
   Genes: lac:LBA0505 or lac:LBA0400

12. Sucrose:Phosphate Alpha-D-Glucosyltransferase (rxn00577_c), EC 2.4.1.7
   Phosphate + Sucrose ⇌ D-Fructose + Glucose-1-phosphate  (cytosol)
   Genes: lac:LBA0507 or lac:LBA1437

13. Adenosine Diphosphate Glucose Pyrophosphorylase (rxn19776_c), EC 2.7.7.27
   ATP + Glucose-1-phosphate → ADPglucose + PPi  (cytosol)
   Genes: lac:LBA0682 or lac:LBA0681

14. 1,4-alpha-D-Glucan:orthophosphate alpha-D-glucosyltransferase (rxn31426_c), EC 2.4.1.1
   Amylose + Glucose-1-phosphate ⇌ Starch + Phosphate  (cytosol)
   Genes: lac:LBA0685 or lac:LBA1710

15. Hexokinase (rxn38344_c), EC 2.7.1.1, 2.7.1.4
   ATP + FRUCTOSE ⇌ ADP + H+ + 6-O-phosphonato-beta-D-fructofuranose  (cytosol)
   Genes: lac:LBA0016

16. beta-D-Glucose 1-phosphate 1,6-phosphomutase (rxn01967_c), EC 5.4.2.6
   beta-D-Glucose 1-phosphate ⇌ beta-D-Glucose 6-phosphate  (cytosol)
   Genes: lac:LBA1869 or rhoz:GXP67_35640

17. D-Glucoside glucohydrolase (rxn06403_c), EC 3.2.1.21
   D-Glucoside + H2O ⇌ ROH + D-Glucose  (cytosol)
   Genes: noa:BKM31_32915

Genes: skl:C7J89_08680, vne:CFK40_20060, lac:LBA0609, lac:LBA0606, lac:LBA0401, cpat:CLPA_c29830, slu:KE3_1744, ceu:A7L45_02215, cac:CA_C0423, lac:LBA1705, elp:P12B_c3817, lac:LBA1689, lac:LBA1014, cbe:Cbei_0735, lhe:lhv_0152, stha:NCTC11429_00104, lac:LBA1872, lac:LBA1812, lac:LBA0505, lac:LBA0400, lac:LBA1869, rhoz:GXP67_35640, lac:LBA0682, lac:LBA0681, lac:LBA1870, lac:LBA0507, lac:LBA1437, lac:LBA0685, lac:LBA1710, lac:LBA0016, noa:BKM31_32915